Lactobacillus reuteri strain KLR3006 (Tjmoutinho/Lactobacillus): Phenylpropanoid biosynthesis
Organism: Limosilactobacillus reuteri
4 reactions and 1 gene.
The model file names no subsystems; reactions are grouped by the subsystem or pathway that their identifiers have in BiGG, VMH, KEGG or MetaCyc, so a group may be only a fragment of its pathway.

1. sinapoyl aldehyde:NAD oxidoreductase (rxn05142_c), EC 1.2.1.68
   H2O + NAD + Sinapaldehyde <-> NADH + 2 H+ + Sinapate  (cytosol)
   Genes: 1598_._307_._peg_._858

2. sinapoyl aldehyde:NADP oxidoreductase (rxn05143_c), EC 1.2.1.68
   H2O + NADP + Sinapaldehyde <-> NADPH + 2 H+ + Sinapate  (cytosol)
   Genes: 1598_._307_._peg_._858

3. Coniferyl aldehyde:NAD oxidoreductase (rxn03970_c), EC 1.2.1.68
   H2O + NAD + Ferulaldehyde <-> NADH + 2 H+ + Ferulate  (cytosol)
   Genes: 1598_._307_._peg_._858

4. Coniferyl aldehyde:NADP oxidoreductase (rxn03971_c), EC 1.2.1.68
   H2O + NADP + Ferulaldehyde <-> NADPH + 2 H+ + Ferulate  (cytosol)
   Genes: 1598_._307_._peg_._858